One subsystem of AGORA2 Streptococcus oralis SK1074, a genome-scale metabolic model of Streptococcus oralis SK1074, version 2.01: 14 reactions and 19 genes.

- 5-hydroxy-L-tryptophan + H+ -> CO2 + Serotonin in the cytosol. 5-Hydroxy-L-Tryptophan Decarboxy-Lyase (EC 4.1.1.28), encoded by HMPREF1047_RS06525 or WP_000058171.1.
- 5-hydroxykynurenine + H+ -> 5-Hydroxykynurenamine + CO2 in the cytosol. 5-Hydroxykynurenamine Decarboxy-Lyase (EC 4.1.1.28), encoded by WP_000058171.1 or HMPREF1047_RS06525.
- 2 Acetyl-CoA <-> Acetoacetyl-CoA + CoA in the cytosol. Acetyl Coenzyme A C-Acetyltransferase (EC 2.3.1.9), encoded by HMPREF1047_RS09145 or (WP_000656062.1 or HMPREF1047_RS09145).
- chorismate + L-glutamine -> anthranilate + L-glutamate + H+ + Pyruvate in the cytosol. anthranilate synthase (EC 4.1.3.27), encoded by 1095738.3.297_2.peg or 1095738.3.298_1.peg.
- anthranilate + 5-Phospho-alpha-D-ribose 1-diphosphate -> Diphosphate + N-(5-Phospho-D-ribosyl)anthranilate in the cytosol. anthranilate phosphoribosyltransferase (EC 2.4.2.18), encoded by 1095738.3.296_5.peg.
- N-(5-Phospho-D-ribosyl)anthranilate <-> 1-(2-Carboxyphenylamino)-1-deoxy-D-ribulose 5-phosphate in the cytosol. phosphoribosylanthranilate isomerase (EC 5.3.1.24), encoded by 1095738.3.294_6.peg.
- 1-(2-Carboxyphenylamino)-1-deoxy-D-ribulose 5-phosphate + H+ -> C-(3-Indolyl)-glycerol 3-phosphate + CO2 + H2O in the cytosol. indole-3-glycerol-phosphate synthase (EC 4.1.1.48), encoded by 1095738.3.295_9.peg.
- C-(3-Indolyl)-glycerol 3-phosphate + L-serine -> Glyceraldehyde 3-phosphate + H2O + L-tryptophan in the cytosol. tryptophan synthase (indoleglycerol phosphate) (EC 4.2.1.20), encoded by 1095738.3.292_10.peg or 1095738.3.293_11.peg or 1095738.3.299_11.peg.
- C-(3-Indolyl)-glycerol 3-phosphate <-> Glyceraldehyde 3-phosphate + Indole in the cytosol. (1S,2R)-1-C-(indol-3-yl)glycerol 3-phosphate (EC 4.2.1.20), encoded by HMPREF1047_RS03770 and (HMPREF1047_RS0101885 or HMPREF1047_RS03775).
- Indole + L-serine -> H2O + L-tryptophan in the cytosol. tryptophan synthase (indole) (EC 4.2.1.122, 4.2.1.20), encoded by HMPREF1047_RS03770 and (HMPREF1047_RS03775 or HMPREF1047_RS0101885).
- H+ + L-tryptophan -> CO2 + Tryptamine in the cytosol. L-Tryptophan Decarboxy-Lyase (EC 4.1.1.28), encoded by WP_000058171.1 or HMPREF1047_RS06525.
- chorismate + Ammonium -> anthranilate + H2O + H+ + Pyruvate in the cytosol. anthranilate synthase 2 (EC 4.1.3.27), encoded by HMPREF1047_RS03795 and HMPREF1047_RS03800.
- 5-(beta-Formylethyl)-4,6-dihydroxypicolinate + H2O + NADP+ <-> 5-(beta-Carboxyethyl)-4,6-dihydroxypicolinate + 2 H+ + NADPH in the cytosol. 5-(2-Formylethyl)-4,6-dihydroxypicolinate: NADP+ Oxidoreductase, encoded by WP_000542457.1 or HMPREF1047_RS07025.
- 5-(beta-Formylethyl)-4,6-dihydroxypicolinate + H2O + NAD+ <-> 5-(beta-Carboxyethyl)-4,6-dihydroxypicolinate + 2 H+ + NADH in the cytosol. 5-(2-Formylethyl)-4,6-dihydroxypicolinate: NAD+ Oxidoreductase, encoded by WP_000542457.1 or HMPREF1047_RS07025.

Genes: HMPREF1047_RS06525, WP_000058171.1, HMPREF1047_RS09145, WP_000656062.1, 1095738.3.296_5.peg, 1095738.3.297_2.peg, 1095738.3.298_1.peg, HMPREF1047_RS03795, HMPREF1047_RS03800, WP_000542457.1, HMPREF1047_RS07025, 1095738.3.295_9.peg, 1095738.3.294_6.peg, 1095738.3.292_10.peg, 1095738.3.293_11.peg, 1095738.3.299_11.peg, HMPREF1047_RS03770, HMPREF1047_RS03775, HMPREF1047_RS0101885

Subsystem: Tryptophan metabolism